Pathway: Taurine and hypotaurine metabolism - Enterobacter lignolyticus G5
KEGG pathway kle00430
Organism: Enterobacter lignolyticus G5 (Prokaryotes > Bacteria > Enterobacteria > Pluralibacter)
Projected from a reference pathway through KEGG orthologs, so not all of it need apply to this organism.
Class: Metabolism > Metabolism of other amino acids

## Phosphate acetyltransferase-acetate kinase pathway, acetyl-CoA => acetate (module M00579, complete in this genome)
Step 1: Acetyl-CoA <=> Acetyl phosphate. Acetyl-CoA + Orthophosphate <=> CoA + Acetyl phosphate (R00230, EC 2.3.1.8). Catalysed by phosphate acetyltransferase: AO703_14705.
Step 2: Acetyl phosphate <=> Acetate. ATP + Acetate <=> ADP + Acetyl phosphate (R00315, EC 2.7.2.1). Catalysed by acetate kinase: AO703_14700.

## Further reactions
  Taurine => 5-L-Glutamyl-taurine. (5-L-Glutamyl)-peptide + Taurine <=> Peptide + 5-L-Glutamyl-taurine (R01687, EC 2.3.2.2). Catalysed by gamma-glutamyltranspeptidase / glutathione hydrolase: ggt (AO703_19920).
  Taurine => Aminoacetaldehyde + Sulfite. Taurine + 2-Oxoglutarate + Oxygen <=> Sulfite + Aminoacetaldehyde + Succinate + CO2 (R05320, EC 1.14.11.17). Catalysed by taurine dioxygenase: tauD (AO703_04795).

## Modules complete in this genome
  Phosphate acetyltransferase-acetate kinase pathway, acetyl-CoA => acetate (M00579)
